One subsystem of Path2Models BMID000000141229, a genome-scale metabolic model of Xylella fastidiosa (strain M12): 21 reactions and 45 genes.
The model assigns no subsystems; reactions are grouped by the KEGG pathway of their KEGG reaction, so a group may be only a fragment of its pathway. Arrows are two-way because the pipeline did not curate directions.

reaction | equation | compartment | EC | gene rule | PMID
Succinate:CoA ligase (ADP-forming) | ADP + phosphate + succinyl-CoA(5-) ⇌ CoA + succinate(2-) + ATP | intracellular | 6.2.1.4, 6.2.1.5 | Xfasm12_2117 or Xfasm12_2118 | -
Succinate:(acceptor) oxidoreductase | H(+) + succinate(2-) + FAD ⇌ H(+) + FADH2 + fumarate(2-) | intracellular | 1.3.5.1, 1.3.99.1 | Xfasm12_0378 or Xfasm12_0379 or Xfasm12_0380 or Xfasm12_0381 | -
(S)-malate hydro-lyase (fumarate-forming) | H2O + fumarate(2-) ⇌ (S)-malate | intracellular | 4.2.1.2 | Xfasm12_0893 or Xfasm12_1109 or MetaCyc_GH0D_921_MONOMER or MetaCyc_GH0D_1139_MONOMER | -
(S)-malate:NAD+ oxidoreductase | H(+) + NADH(2-) + oxaloacetate ⇌ NAD(+) + (S)-malate | intracellular | 1.1.1.299, 1.1.1.37, 1.1.1.38 | Xfasm12_0550 or MetaCyc_GH0D_577_MONOMER | -
succinyl-CoA:malate CoA-transferase | succinyl-CoA(5-) + (S)-malate ⇌ (S)-malyl-CoA + succinate(2-) | intracellular | 2.8.3.- | Xfasm12_2117 or Xfasm12_2118 | -
5-methyltetrahydrofolate:NAD+ oxidoreductase | H(+) + NADH(2-) + (6R)-5,10-methylenetetrahydrofolate ⇌ 5-methyltetrahydrofolate(2-) + NAD(+) | intracellular | 1.5.1.20 | Xfasm12_0466 or MetaCyc_GH0D_489_MONOMER | -
isocitrate hydro-lyase (cis-aconitate-forming) | H2O + cis-aconitate(3-) ⇌ isocitrate(3-) | intracellular | 4.2.1.3 | Xfasm12_0254 or Xfasm12_0257 or Xfasm12_0580 | -
Isocitrate:NADP+ oxidoreductase (decarboxylating) | CO(2) + 2-oxoglutarate + NADPH ⇌ NADP(+) + isocitrate(3-) | intracellular | 1.1.1.42 | Xfasm12_2249 or Xfasm12_2166 | -
5,10-methylenetetrahydrofolate:NADP+ oxidoreductase | (6R)-5,10-methylenetetrahydrofolate + NADP(+) ⇌ (6R)-5,10-methenyltetrahydrofolate + NADPH | intracellular | 1.5.1.5 | Xfasm12_1590 or MetaCyc_GH0D_1625_MONOMER | -
5,10-Methenyltetrahydrofolate 5-hydrolase (decyclizing) | H2O + (6R)-5,10-methenyltetrahydrofolate ⇌ H(+) + 10-formyltetrahydrofolate(2-) | intracellular | 3.5.4.9, 6.3.4.3 | Xfasm12_1590 or MetaCyc_GH0D_1625_MONOMER | -
Formate:tetrahydrofolate ligase (ADP-forming) | ATP + formate + (6S)-5,6,7,8-tetrahydrofolate ⇌ 10-formyltetrahydrofolate(2-) + ADP + phosphate | intracellular | 3.5.4.9, 6.3.4.3 | Xfasm12_0998 or Xfasm12_1722 or MetaCyc_GH0D_1625_MONOMER | -
citrate hydro-lyase (cis-aconitate-forming) | H2O + cis-aconitate(3-) ⇌ citrate | intracellular | 4.2.1.3, 4.2.1.4 | Xfasm12_0254 or Xfasm12_0257 or Xfasm12_0580 or MetaCyc_GH0D_269_MONOMER or MetaCyc_GH0D_608_MONOMER or MetaCyc_GH0D_272_MONOMER | -
acetyl-CoA:oxaloacetate C-acetyltransferase [(pro-S)-carboxymethyl-forming, ADP-phosphorylating] | CoA + citrate + ATP ⇌ acetyl-CoA(4-) + oxaloacetate + ADP + phosphate | intracellular | 2.3.3.8, 4.1.3.6 | Xfasm12_0874 | -
Acetate:CoA ligase (AMP-forming) | diphosphate(3-) + AMP + acetyl-CoA(4-) ⇌ CoA + acetate + ATP | intracellular | 6.2.1.1 | Xfasm12_1451 or MetaCyc_GH0D_1485_MONOMER | -
ATP:acetate phosphotransferase | acetyl phosphate(2-) + ADP ⇌ acetate + ATP | intracellular | 2.7.2.1, 2.7.2.15 | MetaCyc_GH0D_2273_MONOMER | -
Acetyl-CoA:carbon-dioxide ligase (ADP-forming) | H(+) + malonyl-CoA(5-) + ADP + phosphate ⇌ acetyl-CoA(4-) + ATP + bicarbonate | intracellular | 6.4.1.2 | Xfasm12_0041 or Xfasm12_0042 or Xfasm12_0173 or Xfasm12_0809 | -
pyruvate:ferredoxin 2-oxidoreductase (CoA-acetylating) | H(+) + CO(2) + reduced ferredoxin + acetyl-CoA(4-) ⇌ CoA + oxidized ferredoxin + pyruvate | intracellular | 1.2.7.-, 1.2.7.1 | Xfasm12_0886 or Xfasm12_1647 or Xfasm12_1980 or Xfasm12_1981 | -
2-oxoglutarate:ferredoxin oxidoreductase (decarboxylating) | 2 H(+) + CO(2) + 2 reduced ferredoxin + succinyl-CoA(5-) ⇌ CoA + 2 oxidized ferredoxin + 2-oxoglutarate | intracellular | 1.2.7.3 | Xfasm12_0886 or Xfasm12_0888 or Xfasm12_0889 or Xfasm12_1981 | -
ATP:pyruvate,water phosphotransferase | H2O + pyruvate + ATP ⇌ 2 H(+) + AMP + phosphoenolpyruvate + phosphate | intracellular | 2.7.9.2 | Xfasm12_0593 or Xfasm12_2025 or MetaCyc_GH0D_621_MONOMER | -
acetyl-CoA:phosphate acetyltransferase | CoA + acetyl phosphate(2-) ⇌ acetyl-CoA(4-) + phosphate | intracellular | 2.3.1.8 | MetaCyc_GH0D_312_MONOMER | -
(S)-3-Hydroxybutanoyl-CoA hydro-lyase | H2O + crotonoyl-CoA(4-) ⇌ (S)-3-hydroxybutanoyl-CoA(4-) | intracellular | 4.2.1.-, 4.2.1.116, 4.2.1.17, 4.2.1.55 | MetaCyc_GH0D_482_MONOMER | -

Genes: Xfasm12_1451, MetaCyc_GH0D_1485_MONOMER, Xfasm12_2117, Xfasm12_2118, Xfasm12_0893, Xfasm12_1109, MetaCyc_GH0D_921_MONOMER, MetaCyc_GH0D_1139_MONOMER, Xfasm12_0254, Xfasm12_0257, Xfasm12_0580, MetaCyc_GH0D_269_MONOMER, MetaCyc_GH0D_608_MONOMER, MetaCyc_GH0D_272_MONOMER, Xfasm12_0550, MetaCyc_GH0D_577_MONOMER, Xfasm12_2249, Xfasm12_2166, Xfasm12_0593, Xfasm12_2025, MetaCyc_GH0D_621_MONOMER, Xfasm12_0041, Xfasm12_0042, Xfasm12_0173, Xfasm12_0809, Xfasm12_0378, Xfasm12_0379, Xfasm12_0380, Xfasm12_0381, Xfasm12_0466, MetaCyc_GH0D_489_MONOMER, Xfasm12_1590, MetaCyc_GH0D_1625_MONOMER, Xfasm12_0998, Xfasm12_1722, Xfasm12_0886, Xfasm12_1647, Xfasm12_1980, Xfasm12_1981, Xfasm12_0874, Xfasm12_0888, Xfasm12_0889, MetaCyc_GH0D_482_MONOMER, MetaCyc_GH0D_2273_MONOMER, MetaCyc_GH0D_312_MONOMER

Subsystem: Carbon fixation pathways in prokaryotes